One subsystem of iGD1575 (diCenzo-GC/Tn-Core), a genome-scale metabolic model of an organism or community that the file does not name: 12 reactions and 6 genes.
The model file names no subsystems; reactions are grouped by the subsystem or pathway that their identifiers have in BiGG, VMH, KEGG or MetaCyc, so a group may be only a fragment of its pathway.

1. isopentenyl-diphosphate:NAD(P)+ oxidoreductase, EC 1.17.1.2
   H+ + NADPH + 1-Hydroxy-2-methyl-2-butenyl 4-diphosphate → H2O + NADP + Isopentenyldiphosphate  (cytosol)
   Genes: smc00016
   Note: PROTEIN_ASSOCIATION:ispH;KEGG_RID:R05884;PROTEIN_CLASS:1.17.1.2

2. Geranyl-diphosphate:isopentenyl-diphosphate geranyltrans-transferase, EC 2.5.1.10
   Isopentenyldiphosphate + Geranyldiphosphate → PPi + Farnesyldiphosphate  (cytosol)
   Genes: smc03884
   Note: PROTEIN_ASSOCIATION:ispA;KEGG_RID:R02003;PROTEIN_CLASS:2.5.1.1

3. Undecaprenyl diphosphate synthase, EC 2.5.1.31
   8 Isopentenyldiphosphate + Farnesyldiphosphate → 8 PPi + Bactoprenyl diphosphate  (cytosol)
   Genes: smc02097
   Note: PROTEIN_ASSOCIATION:uppS

4. Hexaprenyl-pyrophosphate-synthase, EC 2.5.1.83
   3 Isopentenyldiphosphate + Farnesyldiphosphate → 3 PPi + all-trans-Hexaprenyl diphosphate  (cytosol)
   Genes: unknown gene
   Note: PROTEIN_ASSOCIATION:Unknown

5. Dimethylallyl-diphosphate:isopentenyl-diphosphate, EC 2.5.1.1
   Isopentenyldiphosphate + DMAPP → PPi + Geranyldiphosphate  (cytosol)
   Genes: smc03884
   Note: PROTEIN_ASSOCIATION:ispA;KEGG_RID:R01658;PROTEIN_CLASS:2.5.1.1

6. dimethyallyl diphosphate:NADP+ oxidoreductase, EC 1.17.1.2
   H+ + NADPH + 1-Hydroxy-2-methyl-2-butenyl 4-diphosphate → H2O + NADP + DMAPP  (cytosol)
   Genes: smc00016
   Note: PROTEIN_ASSOCIATION:ispH;KEGG_RID:R07219;PROTEIN_CLASS:1.17.1.2

7. 1-Deoxy-D-xylulose-5-phosphate isomeroreductase, EC 1.1.1.267
   NADP + 2-C-methyl-D-erythritol4-phosphate ⇌ H+ + NADPH + 1-deoxy-D-xylulose5-phosphate  (cytosol)
   Genes: smc03105
   Note: PROTEIN_ASSOCIATION:dxr;KEGG_RID:R05688;PROTEIN_CLASS:1.1.1.267

8. 1-hydroxy-2-methyl-2-(E)-butenyl 4-diphosphate reductase (ipdp), EC 1.17.1.2
   H+ + NADH + 1-Hydroxy-2-methyl-2-butenyl 4-diphosphate → H2O + NAD + Isopentenyldiphosphate  (cytosol)
   Genes: smc00016
   Note: PROTEIN_ASSOCIATION:ispH;KEGG_RID:R08209

9. 1-hydroxy-2-methyl-2-(E)-butenyl 4-diphosphate reductase (dmpp), EC 1.17.1.2
   H+ + NADH + 1-Hydroxy-2-methyl-2-butenyl 4-diphosphate → H2O + NAD + DMAPP  (cytosol)
   Genes: smc00016
   Note: PROTEIN_ASSOCIATION:ispH;KEGG_RID:R08210

10. CTP: 2-C-Methyl-D-erythritol 4-phosphate cytidylyltransferase, EC 2.7.7.60
   CTP + 2-C-methyl-D-erythritol4-phosphate ⇌ PPi + 4--cytidine5-diphospho-2-C-methyl-D-erythritol  (cytosol)
   Genes: smc01040
   Note: PROTEIN_ASSOCIATION:ispDF;KEGG_RID:R05633;PROTEIN_CLASS:2.7.7.60

11. ATP: 4-(Cytidine 5'-diphospho)-2-C-methyl-D-erythritol, EC 2.7.1.148
   ATP + 4--cytidine5-diphospho-2-C-methyl-D-erythritol ⇌ ADP + 2-phospho-4--cytidine5-diphospho-2-C-methyl-D-erythritol  (cytosol)
   Genes: smc00862
   Note: PROTEIN_ASSOCIATION:ipk;KEGG_RID:R05634;PROTEIN_CLASS:2.7.1.148

12. 2-Phospho-4-(cytidine 5'-diphospho)-2-C-methyl-D-erythritol, EC 4.6.1.12
   2-phospho-4--cytidine5-diphospho-2-C-methyl-D-erythritol ⇌ 2-C-methyl-D-erythritol2-4-cyclodiphosphate + CMP  (cytosol)
   Genes: smc01040
   Note: PROTEIN_ASSOCIATION:ispDF;KEGG_RID:R05637;PROTEIN_CLASS:4.6.1.12

Subsystem: Terpenoid backbone biosynthesis